One subsystem of SRR9220244.asm1 (Gibbons-Lab/2021_microbiome_course_data), a genome-scale metabolic model of an organism or community that the file does not name: 4 reactions and 3 genes.
The model file names no subsystems; reactions are grouped by the subsystem or pathway that their identifiers have in BiGG, VMH, KEGG or MetaCyc, so a group may be only a fragment of its pathway.

1. Dehydrogluconokinase, EC 2.7.1.13
   2-Dehydro-D-gluconate + ATP + 2 H+ => 6-Phospho-2-dehydro-D-gluconate + ADP  (cytosol)
   Genes: k141_71_6
   Rhea 10788, 10789; KEGG R02658; MetaNetX MNXR94789

2. Phosphogluconate 2 dehydrogenase, EC 1.1.1.43
   6-Phospho-2-dehydro-D-gluconate + NADPH <=> 6-Phospho-D-gluconate + 2 H+ + NADP+  (cytosol)
   Genes: k141_217_21
   Rhea 16817, 16818; KEGG R02034; MetaNetX MNXR102540

3. Gluconate 2 dehydrogenase  periplasm
   D-Gluconate [periplasm] + Ubiquinone-8 [cytosol] <=> 2-Dehydro-D-gluconate [periplasm] + Ubiquinol-8 [cytosol]

4. PDH2
   CoA + FMN C17H19N4O9P + H+ + Pyruvate => Acetyl-CoA + CO2 + Reduced FMN  (cytosol)
   Genes: k141_214_7
   Rhea 44140, 44141; MetaNetX MNXR102426

Subsystem: Glycolysis